One subsystem of PlantCoreMetabolism v1.3.0 (Toepfer-Lab/Anatomical_Constraints_C4), a genome-scale metabolic model of an organism or community that the file does not name: 5 reactions.

reaction | equation | compartment | EC | gene rule | PMID
MALIC-NADP-RXN:Malate dehydrogenase (oxaloacetate decarboxylating) (NADP+) | L-Malate + NADP => Pyruvate + CARBON-DIOXIDE + NADPH | plastid | 1.1.1.40 | - | -
PYRUVATEORTHOPHOSPHATE-DIKINASE-RXN:Pyruvate,phosphate dikinase | Pi + Pyruvate + 0.9 ATP + 0.1 aATP => PHOSPHO-ENOL-PYRUVATE + 0.55 PPi + 1.55 H+ + 0.45 bPPI + AMP | plastid | 2.7.9.1 | - | -
MALIC-NADP-RXN:Malate dehydrogenase (oxaloacetate decarboxylating) (NADP+) | L-Malate + NADP => NADPH + CARBON-DIOXIDE + Pyruvate | cytoplasm | 1.1.1.40 | - | -
PYRUVATEORTHOPHOSPHATE-DIKINASE-RXN:Pyruvate,phosphate dikinase | 0.7 Pi + 0.3 aPi + 0.65 ATP + 0.35 aATP + Pyruvate => 1.3 H+ + 0.65 PPi + AMP + 0.35 aPPI + PHOSPHO-ENOL-PYRUVATE | cytoplasm | 2.7.9.1 | - | -
PEPCARBOX-RXN:Phosphoenolpyruvate carboxylase | H2CO3 + 0.3 H+ + PHOSPHO-ENOL-PYRUVATE => 0.3 aPi + 0.7 Pi + OXALACETIC_ACID | cytoplasm | 4.1.1.31 | - | -

Subsystem: C4photosyntheticcarbonassimilationcycle